One subsystem of Lactobacillus johnsonii strain UBA1154 (Tjmoutinho/Lactobacillus), a genome-scale metabolic model of Lactobacillus johnsonii: 3 reactions and 3 genes.
The model file names no subsystems; reactions are grouped by the subsystem or pathway that their identifiers have in BiGG, VMH, KEGG or MetaCyc, so a group may be only a fragment of its pathway.

1. L-cysteinylglycine dipeptidase, EC 3.4.11.1, 3.4.11.2, 3.4.11.23
   H2O + Cys-Gly <-> Glycine + L-Cysteine  (cytosol)
   Genes: 33959_._343_._peg_._1048 or 33959_._343_._peg_._1421

2. glutathione gamma-glutamylaminopeptidase, EC 2.3.2.2, 3.4.19.13
   L-Glutamate + Cys-Gly -> H2O + GSH  (cytosol)

3. Thiosulfate:thiol sulfurtransferase, EC 2.8.1.3
   2 GSH + H2S2O3 <-> H+ + Sulfite + Oxidized glutathione + H2S  (cytosol)
   Genes: 33959_._343_._peg_._820

Subsystem: Glutathione metabolism